Aminobenzoate degradation in Pelotomaculum thermopropionicum SI
Subsystem of Pelotomaculum_0 (cgj-tang/MAMBO_MCMC_run), a genome-scale metabolic model of Pelotomaculum thermopropionicum SI. It holds 5 reactions and 4 genes.
The model file names no subsystems; reactions are grouped by the subsystem or pathway that their identifiers have in BiGG, VMH, KEGG or MetaCyc, so a group may be only a fragment of its pathway.

1. 4 aminobenzoate NADH oxygen oxidoreductase 1 hydroxylating decarboxylating, EC 1.14.13.27
   NADH + O2 + 2 H+ + ABEE <=> H2O + NAD + CO2 + p-Aminophenol  (cytosol_0)
   Genes: fig|370438.4.peg.1991

2. 4 aminobenzoate NADPH oxygen oxidoreductase 1 hydroxylating decarboxylating, EC 1.14.13.27
   NADPH + O2 + 2 H+ + ABEE <=> H2O + NADP + CO2 + p-Aminophenol  (cytosol_0)
   Genes: fig|370438.4.peg.1991

3. rxn07622, EC 3.7.1.-
   H2O + Dihydrophloroglucinol <=> H+ + 3-Hydroxy-5-oxohexanoate  (cytosol_0)
   Genes: fig|370438.4.peg.1073

4. 4-Nitrophenyl phosphate phosphohydrolase, EC 3.1.3.1, 3.1.3.2, 3.1.3.41
   H2O + 4-Nitrophenyl phosphate => Phosphate + PNP  (cytosol_0)
   Genes: fig|370438.4.peg.798

5. 4 hydroxybenzoate carboxy lyase phenol forming, EC 4.1.1.61
   H+ + 4-Hydroxybenzoate <=> CO2 + Phenol  (cytosol_0)
   Genes: fig|370438.4.peg.2235

Genes: fig|370438.4.peg.1991, fig|370438.4.peg.1073, fig|370438.4.peg.798, fig|370438.4.peg.2235